Path2Models BMID000000140269: Thiamine metabolism
Organism: Pongo abelii
6 reactions and 4 genes.
The model assigns no subsystems; reactions are grouped by the KEGG pathway of their KEGG reaction, so a group may be only a fragment of its pathway. Arrows are two-way because the pipeline did not curate directions.

1. Thiamin-triphosphate phosphohydrolase, EC 3.6.1.28
   Thiamin triphosphate + H2O ⇌ H(+) + Thiamine diphosphate + phosphate  (intracellular)
   Genes: THTPA or TPK1

2. ATP:thiamine-diphosphate phosphotransferase, EC 2.7.4.15, 2.7.6.2
   Thiamin triphosphate + ADP ⇌ ATP + Thiamine diphosphate  (intracellular)
   Genes: TPK1 or THTPA

3. Thiamin diphosphate phosphohydrolase, EC 3.6.1.15
   H2O + Thiamine diphosphate ⇌ H(+) + thiamine(1+) monophosphate(2-) + phosphate  (intracellular)
   Genes: NTPCR

4. ATP:thiamin-phosphate phosphotransferase, EC 2.7.4.16
   ATP + thiamine(1+) monophosphate(2-) ⇌ ADP + Thiamine diphosphate  (intracellular)
   Genes: NTPCR

5. ATP:thiamine diphosphotransferase, EC 2.7.6.2
   H(+) + AMP + Thiamine diphosphate ⇌ ATP + Thiamine  (intracellular)
   Genes: TPK1

6. L-cysteine:[ThiI] sulfurtransferase, EC 2.8.1.7
   L-cysteine zwitterion + [Enzyme]-cysteine ⇌ L-alanine zwitterion + [Enzyme]-S-sulfanylcysteine  (intracellular)
   Genes: NFS1